One subsystem of mbry_add_from_modelseed_4 (xinlia/BuildGEM), a genome-scale metabolic model of Methylocystis bryophila: 10 reactions.
The model file names no subsystems; reactions are grouped by the subsystem or pathway that their identifiers have in BiGG, VMH, KEGG or MetaCyc, so a group may be only a fragment of its pathway.

1. Protein-N(pai)-phosphohistidine:sugar N(pai)-phosphotransferase, EC 2.7.1.69
   D-Mannose + Protein N-pros-phosphohistidine → D-mannose-6-phosphate + Protein histidine  (cytosol)

2. D-mannose-6-phosphate aldose-ketose-isomerase, EC 5.3.1.8
   D-mannose-6-phosphate ⇌ 6-O-phosphonato-beta-D-fructofuranose  (cytosol)

3. diphosphate:beta-D-fructose-6-phosphate 1-phosphotransferase, EC 2.7.1.90
   PPi + 6-O-phosphonato-beta-D-fructofuranose ⇌ Phosphate + H+ + 1,6-di-O-phosphonato-beta-D-fructofuranose  (cytosol)

4. D-Mannose 6-phosphate 1,6-phosphomutase, EC 5.4.2.8
   D-mannose-6-phosphate ⇌ D-Mannose1-phosphate  (cytosol)

5. GTP:alpha-D-mannose-1-phosphate guanylyltransferase, EC 2.7.7.13
   GTP + D-Mannose1-phosphate → PPi + GDP-mannose  (cytosol)

6. GDP-mannose 4,6-hydro-lyase (GDP-4-dehydro-6-deoxy-D-mannose-forming), EC 4.2.1.47
   GDP-mannose → GDP-4-dehydro-D-rhamnose + H2O  (cytosol)

7. GDP-6-deoxy-D-mannose:NAD+ 4-oxidoreductase, EC 1.1.1.187, 1.1.1.281
   GDP-D-rhamnose + NAD ⇌ NADH + H+ + GDP-4-dehydro-D-rhamnose  (cytosol)

8. GDP-6-deoxy-D-mannose:NADP+ 4-oxidoreductase, EC 1.1.1.187, 1.1.1.281
   NADP + GDP-D-rhamnose ⇌ NADPH + H+ + GDP-4-dehydro-D-rhamnose  (cytosol)

9. ATP:D-fructose 6-phosphotransferase, EC 2.7.1.1, 2.7.1.4
   D-Fructose + ATP → ADP + H+ + 6-O-phosphonato-beta-D-fructofuranose  (cytosol)

10. D-Fructose 1-phosphate D-glyceraldehyde-3-phosphate-lyase, EC 4.1.2.13
   D-fructose-1-phosphate ⇌ D-Glyceraldehyde + Glycerone-phosphate  (cytosol)

Subsystem: Fructose and mannose metabolism